One subsystem of C_perfringens_C36 (behzadk/ParaGEM), a genome-scale metabolic model of an organism or community that the file does not name: 3 reactions and 5 genes.
The model file names no subsystems; reactions are grouped by the subsystem or pathway that their identifiers have in BiGG, VMH, KEGG or MetaCyc, so a group may be only a fragment of its pathway.

1. Methylglyoxal synthase, EC 4.2.3.3
   Dihydroxyacetone phosphate → Methylglyoxal + Phosphate  (cytosol)
   Genes: DSM11782_02438 or DSM11782_02627 (can also be spontaneous)

2. Lactoylglutathione lyase, EC 4.4.1.5
   Reduced glutathione + Methylglyoxal → (R)-S-Lactoylglutathione  (cytosol)
   Genes: DSM11782_02791 or DSM11782_02795

3. Hydroxyacylglutathione hydrolase, EC 3.1.2.6
   H2O + (R)-S-Lactoylglutathione → Reduced glutathione + H+ + D-Lactate  (cytosol)
   Genes: DSM11782_02002

Genes: DSM11782_02002, DSM11782_02791, DSM11782_02795, DSM11782_02438, DSM11782_02627

Subsystem: Methylglyoxal Metabolism